One subsystem of The Consensus Genome-Scale Metabolic Model of Yeast (hongzhonglu/digital_cell_course), a genome-scale metabolic model of Saccharomyces cerevisiae S288C: 44 reactions.

1. 1-phosphatidyl-1D-myo-inositol (1-16:0, 2-16:1) transport, ER membrane-cell envelope
   1-phosphatidyl-1D-myo-inositol (1-16:0, 2-16:1) [endoplasmic reticulum membrane] <=> 1-phosphatidyl-1D-myo-inositol (1-16:0, 2-16:1) [cell envelope]

2. 1-phosphatidyl-1D-myo-inositol (1-16:1, 2-16:1) transport, ER membrane-cell envelope
   1-phosphatidyl-1D-myo-inositol (1-16:1, 2-16:1) [endoplasmic reticulum membrane] <=> 1-phosphatidyl-1D-myo-inositol (1-16:1, 2-16:1) [cell envelope]

3. 1-phosphatidyl-1D-myo-inositol (1-18:0, 2-16:1) transport, ER membrane-cell envelope
   1-phosphatidyl-1D-myo-inositol (1-18:0, 2-16:1) [endoplasmic reticulum membrane] <=> 1-phosphatidyl-1D-myo-inositol (1-18:0, 2-16:1) [cell envelope]

4. 1-phosphatidyl-1D-myo-inositol (1-18:1, 2-16:1) transport, ER membrane-cell envelope
   1-phosphatidyl-1D-myo-inositol (1-18:1, 2-16:1) [endoplasmic reticulum membrane] <=> 1-phosphatidyl-1D-myo-inositol (1-18:1, 2-16:1) [cell envelope]

5. 1-phosphatidyl-1D-myo-inositol (1-16:0, 2-18:1) transport, ER membrane-cell envelope
   1-phosphatidyl-1D-myo-inositol (1-16:0, 2-18:1) [endoplasmic reticulum membrane] <=> 1-phosphatidyl-1D-myo-inositol (1-16:0, 2-18:1) [cell envelope]

6. 1-phosphatidyl-1D-myo-inositol (1-16:1, 2-18:1) transport, ER membrane-cell envelope
   1-phosphatidyl-1D-myo-inositol (1-16:1, 2-18:1) [endoplasmic reticulum membrane] <=> 1-phosphatidyl-1D-myo-inositol (1-16:1, 2-18:1) [cell envelope]

7. 1-phosphatidyl-1D-myo-inositol (1-18:0, 2-18:1) transport, ER membrane-cell envelope
   1-phosphatidyl-1D-myo-inositol (1-18:0, 2-18:1) [endoplasmic reticulum membrane] <=> 1-phosphatidyl-1D-myo-inositol (1-18:0, 2-18:1) [cell envelope]

8. 1-phosphatidyl-1D-myo-inositol (1-18:1, 2-18:1) transport, ER membrane-cell envelope
   1-phosphatidyl-1D-myo-inositol (1-18:1, 2-18:1) [endoplasmic reticulum membrane] <=> 1-phosphatidyl-1D-myo-inositol (1-18:1, 2-18:1) [cell envelope]

9. phosphatidylcholine (1-16:0, 2-16:1) transport, ER membrane-cell envelope
   phosphatidylcholine (1-16:0, 2-16:1) [endoplasmic reticulum membrane] <=> phosphatidylcholine (1-16:0, 2-16:1) [cell envelope]

10. phosphatidylcholine (1-16:1, 2-16:1) transport, ER membrane-cell envelope
   phosphatidylcholine (1-16:1, 2-16:1) [endoplasmic reticulum membrane] <=> phosphatidylcholine (1-16:1, 2-16:1) [cell envelope]

11. phosphatidylcholine (1-18:0, 2-16:1) transport, ER membrane-cell envelope
   phosphatidylcholine (1-18:0, 2-16:1) [endoplasmic reticulum membrane] <=> phosphatidylcholine (1-18:0, 2-16:1) [cell envelope]

12. phosphatidylcholine (1-18:1, 2-16:1) transport, ER membrane-cell envelope
   phosphatidylcholine (1-18:1, 2-16:1) [endoplasmic reticulum membrane] <=> phosphatidylcholine (1-18:1, 2-16:1) [cell envelope]

13. phosphatidylcholine (1-16:0, 2-18:1) transport, ER membrane-cell envelope
   phosphatidylcholine (1-16:0, 2-18:1) [endoplasmic reticulum membrane] <=> phosphatidylcholine (1-16:0, 2-18:1) [cell envelope]

14. phosphatidylcholine (1-16:1, 2-18:1) transport, ER membrane-cell envelope
   phosphatidylcholine (1-16:1, 2-18:1) [endoplasmic reticulum membrane] <=> phosphatidylcholine (1-16:1, 2-18:1) [cell envelope]

15. phosphatidylcholine (1-18:0, 2-18:1) transport, ER membrane-cell envelope
   phosphatidylcholine (1-18:0, 2-18:1) [endoplasmic reticulum membrane] <=> phosphatidylcholine (1-18:0, 2-18:1) [cell envelope]

16. phosphatidylcholine (1-18:1, 2-18:1) transport, ER membrane-cell envelope
   phosphatidylcholine (1-18:1, 2-18:1) [endoplasmic reticulum membrane] <=> phosphatidylcholine (1-18:1, 2-18:1) [cell envelope]

17. lignoceric acid transport, cell envelope-ER membrane
   lignoceric acid [cell envelope] <=> lignoceric acid [endoplasmic reticulum membrane]

18. cerotic acid transport, cell envelope-ER membrane
   cerotic acid [cell envelope] <=> cerotic acid [endoplasmic reticulum membrane]

19. phosphatidate (1-16:0, 2-16:1) transport, cell envelope-ER membrane
   phosphatidate (1-16:0, 2-16:1) [cell envelope] <=> phosphatidate (1-16:0, 2-16:1) [endoplasmic reticulum membrane]

20. phosphatidate (1-16:1, 2-16:1) transport, cell envelope-ER membrane
   phosphatidate (1-16:1, 2-16:1) [cell envelope] <=> phosphatidate (1-16:1, 2-16:1) [endoplasmic reticulum membrane]

21. phosphatidate (1-18:0, 2-16:1) transport, cell envelope-ER membrane
   phosphatidate (1-18:0, 2-16:1) [cell envelope] <=> phosphatidate (1-18:0, 2-16:1) [endoplasmic reticulum membrane]

22. phosphatidate (1-18:1, 2-16:1) transport, cell envelope-ER membrane
   phosphatidate (1-18:1, 2-16:1) [cell envelope] <=> phosphatidate (1-18:1, 2-16:1) [endoplasmic reticulum membrane]

23. phosphatidate (1-16:0, 2-18:1) transport, cell envelope-ER membrane
   phosphatidate (1-16:0, 2-18:1) [cell envelope] <=> phosphatidate (1-16:0, 2-18:1) [endoplasmic reticulum membrane]

24. phosphatidate (1-16:1, 2-18:1) transport, cell envelope-ER membrane
   phosphatidate (1-16:1, 2-18:1) [cell envelope] <=> phosphatidate (1-16:1, 2-18:1) [endoplasmic reticulum membrane]

25. phosphatidate (1-18:0, 2-18:1) transport, cell envelope-ER membrane
   phosphatidate (1-18:0, 2-18:1) [cell envelope] <=> phosphatidate (1-18:0, 2-18:1) [endoplasmic reticulum membrane]

26. phosphatidate (1-18:1, 2-18:1) transport, cell envelope-ER membrane
   phosphatidate (1-18:1, 2-18:1) [cell envelope] <=> phosphatidate (1-18:1, 2-18:1) [endoplasmic reticulum membrane]

27. 1-phosphatidyl-1D-myo-inositol 4-phosphate (1-16:0, 2-16:1) transport, cell envelope-ER membrane
   1-phosphatidyl-1D-myo-inositol 4-phosphate (1-16:0, 2-16:1) [cell envelope] <=> 1-phosphatidyl-1D-myo-inositol 4-phosphate (1-16:0, 2-16:1) [endoplasmic reticulum membrane]

28. 1-phosphatidyl-1D-myo-inositol 4-phosphate (1-16:1, 2-16:1) transport, cell envelope-ER membrane
   1-phosphatidyl-1D-myo-inositol 4-phosphate (1-16:1, 2-16:1) [cell envelope] <=> 1-phosphatidyl-1D-myo-inositol 4-phosphate (1-16:1, 2-16:1) [endoplasmic reticulum membrane]

29. 1-phosphatidyl-1D-myo-inositol 4-phosphate (1-18:0, 2-16:1) transport, cell envelope-ER membrane
   1-phosphatidyl-1D-myo-inositol 4-phosphate (1-18:0, 2-16:1) [cell envelope] <=> 1-phosphatidyl-1D-myo-inositol 4-phosphate (1-18:0, 2-16:1) [endoplasmic reticulum membrane]

30. 1-phosphatidyl-1D-myo-inositol 4-phosphate (1-18:1, 2-16:1) transport, cell envelope-ER membrane
   1-phosphatidyl-1D-myo-inositol 4-phosphate (1-18:1, 2-16:1) [cell envelope] <=> 1-phosphatidyl-1D-myo-inositol 4-phosphate (1-18:1, 2-16:1) [endoplasmic reticulum membrane]

31. 1-phosphatidyl-1D-myo-inositol 4-phosphate (1-16:0, 2-18:1) transport, cell envelope-ER membrane
   1-phosphatidyl-1D-myo-inositol 4-phosphate (1-16:0, 2-18:1) [cell envelope] <=> 1-phosphatidyl-1D-myo-inositol 4-phosphate (1-16:0, 2-18:1) [endoplasmic reticulum membrane]

32. 1-phosphatidyl-1D-myo-inositol 4-phosphate (1-16:1, 2-18:1) transport, cell envelope-ER membrane
   1-phosphatidyl-1D-myo-inositol 4-phosphate (1-16:1, 2-18:1) [cell envelope] <=> 1-phosphatidyl-1D-myo-inositol 4-phosphate (1-16:1, 2-18:1) [endoplasmic reticulum membrane]

33. 1-phosphatidyl-1D-myo-inositol 4-phosphate (1-18:0, 2-18:1) transport, cell envelope-ER membrane
   1-phosphatidyl-1D-myo-inositol 4-phosphate (1-18:0, 2-18:1) [cell envelope] <=> 1-phosphatidyl-1D-myo-inositol 4-phosphate (1-18:0, 2-18:1) [endoplasmic reticulum membrane]

34. 1-phosphatidyl-1D-myo-inositol 4-phosphate (1-18:1, 2-18:1) transport, cell envelope-ER membrane
   1-phosphatidyl-1D-myo-inositol 4-phosphate (1-18:1, 2-18:1) [cell envelope] <=> 1-phosphatidyl-1D-myo-inositol 4-phosphate (1-18:1, 2-18:1) [endoplasmic reticulum membrane]

35. 1-phosphatidyl-1D-myo-inositol 4,5-bisphosphate (1-16:0, 2-16:1) transport, cell envelope-ER membrane
   1-phosphatidyl-1D-myo-inositol 4,5-bisphosphate (1-16:0, 2-16:1) [cell envelope] <=> 1-phosphatidyl-1D-myo-inositol 4,5-bisphosphate (1-16:0, 2-16:1) [endoplasmic reticulum membrane]

36. 1-phosphatidyl-1D-myo-inositol 4,5-bisphosphate (1-16:1, 2-16:1) transport, cell envelope-ER membrane
   1-phosphatidyl-1D-myo-inositol 4,5-bisphosphate (1-16:1, 2-16:1) [cell envelope] <=> 1-phosphatidyl-1D-myo-inositol 4,5-bisphosphate (1-16:1, 2-16:1) [endoplasmic reticulum membrane]

37. 1-phosphatidyl-1D-myo-inositol 4,5-bisphosphate (1-18:0, 2-16:1) transport, cell envelope-ER membrane
   1-phosphatidyl-1D-myo-inositol 4,5-bisphosphate (1-18:0, 2-16:1) [cell envelope] <=> 1-phosphatidyl-1D-myo-inositol 4,5-bisphosphate (1-18:0, 2-16:1) [endoplasmic reticulum membrane]

38. 1-phosphatidyl-1D-myo-inositol 4,5-bisphosphate (1-18:1, 2-16:1) transport, cell envelope-ER membrane
   1-phosphatidyl-1D-myo-inositol 4,5-bisphosphate (1-18:1, 2-16:1) [cell envelope] <=> 1-phosphatidyl-1D-myo-inositol 4,5-bisphosphate (1-18:1, 2-16:1) [endoplasmic reticulum membrane]

39. 1-phosphatidyl-1D-myo-inositol 4,5-bisphosphate (1-16:0, 2-18:1) transport, cell envelope-ER membrane
   1-phosphatidyl-1D-myo-inositol 4,5-bisphosphate (1-16:0, 2-18:1) [cell envelope] <=> 1-phosphatidyl-1D-myo-inositol 4,5-bisphosphate (1-16:0, 2-18:1) [endoplasmic reticulum membrane]

40. 1-phosphatidyl-1D-myo-inositol 4,5-bisphosphate (1-16:1, 2-18:1) transport, cell envelope-ER membrane
   1-phosphatidyl-1D-myo-inositol 4,5-bisphosphate (1-16:1, 2-18:1) [cell envelope] <=> 1-phosphatidyl-1D-myo-inositol 4,5-bisphosphate (1-16:1, 2-18:1) [endoplasmic reticulum membrane]

41. 1-phosphatidyl-1D-myo-inositol 4,5-bisphosphate (1-18:0, 2-18:1) transport, cell envelope-ER membrane
   1-phosphatidyl-1D-myo-inositol 4,5-bisphosphate (1-18:0, 2-18:1) [cell envelope] <=> 1-phosphatidyl-1D-myo-inositol 4,5-bisphosphate (1-18:0, 2-18:1) [endoplasmic reticulum membrane]

42. 1-phosphatidyl-1D-myo-inositol 4,5-bisphosphate (1-18:1, 2-18:1) transport, cell envelope-ER membrane
   1-phosphatidyl-1D-myo-inositol 4,5-bisphosphate (1-18:1, 2-18:1) [cell envelope] <=> 1-phosphatidyl-1D-myo-inositol 4,5-bisphosphate (1-18:1, 2-18:1) [endoplasmic reticulum membrane]

43. zymosteryl palmitoleate transport, ER membrane-cell envelope
   zymosteryl palmitoleate [endoplasmic reticulum membrane] <=> zymosteryl palmitoleate [cell envelope]

44. zymosteryl oleate transport, ER membrane-cell envelope
   zymosteryl oleate [endoplasmic reticulum membrane] <=> zymosteryl oleate [cell envelope]

Subsystem: Transport [ce, erm]